EMBL GEMs Sellimonas intestinalis BR72: Murein Biosynthesis
Organism: Sellimonas intestinalis BR72
10 reactions and 4 genes.
The model file names no subsystems; reactions are grouped by the subsystem or pathway that their identifiers have in BiGG, VMH, KEGG or MetaCyc, so a group may be only a fragment of its pathway.

reaction | equation | compartment | EC | gene rule | PMID
MDDCP5pp: Murein D,D-carboxypeptidase (murein5p3p) (periplasm) | H2O + Two linked disacharide pentapeptide and tripeptide murein units (uncrosslinked, middle of chain) → D-Alanine + Two linked disacharide tetrapeptide and tripeptide murein units (uncrosslinked, middle of chain) | periplasm | 3.4.16.4 | ACI3DL_RS04520 [WP_024732286_1] | -
MPTG: Murein polymerizing transglycosylase | 2 Undecaprenyl-diphospho-N-acetylmuramoyl-(N-acetylglucosamine)-L-ala-D-glu-meso-2,6-diaminopimeloyl-D-ala-D-ala [cytosol] → 2 H+ [cytosol] + 2 Undecaprenyl diphosphate [cytosol] + Two linked disacharide pentapeptide murein units (uncrosslinked, middle of chain) [periplasm] | several | - | ACI3DL_RS08695 [WP_024732981_1] or ACI3DL_RS09870 [WP_053769895_1] | -
MCTP1App: Murein crosslinking transpeptidase 1A:(A2pm->D-ala) (periplasm) | Two linked disacharide pentapeptide murein units (uncrosslinked, middle of chain) → D-Alanine + Two disacharide linked murein units, pentapeptide crosslinked tetrapeptide (A2pm->D-ala) (middle of chain) | periplasm | - | ACI3DL_RS05985 [WP_053769009_1] or ACI3DL_RS09870 [WP_053769895_1] | -
MDDCP1pp: Murein D,D-carboxypeptidase (murein5px4p) (periplasm) | H2O + Two disacharide linked murein units, pentapeptide crosslinked tetrapeptide (A2pm->D-ala) (middle of chain) → D-Alanine + Two disacharide linked murein units, tetrapeptide corsslinked tetrapeptide (A2pm->D-ala) (middle of chain) | periplasm | 3.4.16.4 | ACI3DL_RS04520 [WP_024732286_1] | -
MCTP1Bpp: Murein crosslinking transpeptidase 1B:(A2pm->A2pm) (periplasm) | Two linked disacharide pentapeptide murein units (uncrosslinked, middle of chain) → D-Alanyl-D-alanine + Two disacharide linked murein units, pentapeptide corsslinked tripeptide (A2pm->A2pm) (middle of chain) | periplasm | - | ACI3DL_RS05985 [WP_053769009_1] or ACI3DL_RS09870 [WP_053769895_1] | -
MDDCP3pp: Murein D,D-carboxypeptidase (murein5p5p) (periplasm) | H2O + Two linked disacharide pentapeptide murein units (uncrosslinked, middle of chain) → D-Alanine + Two linked disacharide pentapeptide and tetrapeptide murein units (uncrosslinked, middle of chain) | periplasm | 3.4.16.4 | ACI3DL_RS04520 [WP_024732286_1] | -
MDDCP4pp: Murein D,D-carboxypeptidase (murein5p4p) (periplasm) | H2O + Two linked disacharide pentapeptide and tetrapeptide murein units (uncrosslinked, middle of chain) → D-Alanine + Two linked disacharide tetrapeptide murein units (uncrosslinked, middle of chain) | periplasm | 3.4.16.4 | ACI3DL_RS04520 [WP_024732286_1] | -
MPTG2: Murein polymerizing transglycosylase 2 (three linked units) | Undecaprenyl-diphospho-N-acetylmuramoyl-(N-acetylglucosamine)-L-ala-D-glu-meso-2,6-diaminopimeloyl-D-ala-D-ala [cytosol] + Two linked disacharide pentapeptide murein units (uncrosslinked, middle of chain) [periplasm] → H+ [cytosol] + Undecaprenyl diphosphate [cytosol] + Three linked disacharide pentapeptide murein units (uncrosslinked, middle of chain) [periplasm] | several | - | ACI3DL_RS09870 [WP_053769895_1] | -
MCTP2App: Murein crosslinking transpeptidase 1A:(A2pm->D-ala) (periplasm) | Three linked disacharide pentapeptide murein units (uncrosslinked, middle of chain) → 2 D-Alanine + Three disacharide linked murein units (pentapeptide crosslinked tetrapeptide (A2pm->D-ala) tetrapeptide corsslinked tetrapeptide (A2pm->D-ala)) (middle of chain) | periplasm | - | ACI3DL_RS05985 [WP_053769009_1] or ACI3DL_RS09870 [WP_053769895_1] | -
MDDCP2pp: Murein D,D-carboxypeptidase (murein5px4px4p) (periplasm) | H2O + Three disacharide linked murein units (pentapeptide crosslinked tetrapeptide (A2pm->D-ala) tetrapeptide corsslinked tetrapeptide (A2pm->D-ala)) (middle of chain) → D-Alanine + Three disacharide linked murein units (tetrapeptide crosslinked tetrapeptide (A2pm->D-ala) & tetrapeptide corsslinked tetrapeptide (A2pm->D-ala)) (middle of chain) | periplasm | 3.4.16.4 | ACI3DL_RS04520 [WP_024732286_1] | -